Arginine and proline metabolism in Clostridiaceae nov ERR2221383
Subsystem of AGORA2 Clostridiaceae nov ERR2221383, a genome-scale metabolic model of Clostridiaceae nov ERR2221383, version 2.01. It holds 19 reactions and 35 genes.

1. 5-Aminopentanoate:lipoate oxidoreductase (cyclizing) (5APTLPO), EC 1.4.1.12, 1.21.4.1
   5-Aminopentanoate + Lipoate <=> dihydrolipoate + H+ + D-proline  (cytosol)
   Genes: ERR2221383.contigs.RAST.CDS.438 or ERR2221383.contigs.RAST.CDS.436 or ERR2221383.contigs.RAST.CDS.436

2. proline racemase (PROLR), EC 5.1.1.4
   L-proline <=> D-proline  (cytosol)
   Genes: ERR2221383.contigs.RAST.CDS.439

3. 5-deoxyadenosine nuclosidase (5DOAN)
   5-Deoxyadenosine + H2O => 5-deoxyribose + Adenine  (cytosol)

4. acetylornithine transaminase (ACOTA), EC 2.6.1.11
   N(2)-acetyl-L-ornithine + 2-Oxoglutarate <=> 2-acetamido-5-oxopentanoate + L-glutamate  (cytosol)
   Genes: ERR2221383.contigs.RAST.CDS.1074 or ERR2221383.contigs.RAST.CDS.441 or ERR2221383.contigs.RAST.CDS.2638

5. glutamate 5-kinase (GLU5K), EC 2.7.2.11
   ATP + L-glutamate => ADP + L-Glutamate 5-phosphate  (cytosol)
   Genes: ERR2221383.contigs.RAST.CDS.2562

6. Glutamate-5-semialdehyde dehydrogenase, reversible (G5SDr), EC 1.2.1.41
   L-Glutamate 5-phosphate + H+ + NADPH <=> L-Glutamate 5-semialdehyde + NADP+ + phosphate  (cytosol)
   Genes: ERR2221383.contigs.RAST.CDS.2563

7. ornithine transacetylase (ORNTAC), EC 2.3.1.35
   N(2)-acetyl-L-ornithine + L-glutamate <=> N-acetyl-L-glutamate(2-) + Ornithine  (cytosol)
   Genes: ERR2221383.contigs.RAST.CDS.2640

8. acetylglutamate kinase (ACGK), EC 2.7.2.8
   N-acetyl-L-glutamate(2-) + ATP => N-acetyl-L-gamma-glutamyl phosphate(3-) + ADP  (cytosol)
   Genes: ERR2221383.contigs.RAST.CDS.2639

9. ornithine cyclodeaminase (ORNCD), EC 4.3.1.12
   Ornithine => Ammonium + L-proline  (cytosol)
   Genes: ERR2221383.contigs.RAST.CDS.703 or ERR2221383.contigs.RAST.CDS.1031

10. L-ProlineNADP+ 5-oxidoreductase (P5CRyr), EC 1.5.1.2
   NADP+ + L-proline <=> 1-Pyrroline-5-carboxylate + 2 H+ + NADPH  (cytosol)
   Genes: ERR2221383.contigs.RAST.CDS.2561

11. L-ProlineNAD+ 5-Oxidoreductase (PRO1x), EC 1.5.1.2, 1.5.99.8
   NAD+ + L-proline => 1-Pyrroline-5-carboxylate + 2 H+ + NADH  (cytosol)
   Genes: ERR2221383.contigs.RAST.CDS.2561

12. Adenosylmethionine Decarboxylase (ADMDC), EC 4.1.1.50
   S-Adenosyl-L-methionine + H+ => S-Adenosylmethioninamine + CO2  (cytosol)
   Genes: ERR2221383.contigs.RAST.CDS.1919

13. allophanate hydrolase (ALPHNH), EC 3.5.1.54
   Allophanate + H2O + 3 H+ => 2 CO2 + 2 Ammonium  (cytosol)
   Genes: ERR2221383.contigs.RAST.CDS.2876 and ERR2221383.contigs.RAST.CDS.2877

14. arginine decarboxylase (ARGDC), EC 4.1.1.19
   L-arginine + H+ => agmatinium(2+) + CO2  (cytosol)
   Genes: ERR2221383.contigs.RAST.CDS.774

15. L-Erythro-4-Hydroxyglutamate:2-Oxoglutarate Aminotransferase (EHGLAT), EC 2.6.1.1
   2-Oxoglutarate + erythro-4-hydroxy-L-glutamate(1-) => 4-hydroxy-2-oxoglutarate(2-) + L-glutamate  (cytosol)
   Genes: ERR2221383.contigs.RAST.CDS.1637 or ERR2221383.contigs.RAST.CDS.884 or ERR2221383.contigs.RAST.CDS.1190 or ERR2221383.contigs.RAST.CDS.1777 or ERR2221383.contigs.RAST.CDS.2547 or ERR2221383.contigs.RAST.CDS.1633 or ERR2221383.contigs.RAST.CDS.1075 or ERR2221383.contigs.RAST.CDS.579 or ERR2221383.contigs.RAST.CDS.2832

16. 2-dehydro-3-deoxy-phosphogluconate aldolase (DDPGA), EC 4.1.2.14
   4-hydroxy-2-oxoglutarate(2-) <=> glyoxylate + Pyruvate  (cytosol)
   Genes: (ERR2221383.contigs.RAST.CDS.1634 or ERR2221383.contigs.RAST.CDS.1635) and (ERR2221383.contigs.RAST.CDS.1634 or ERR2221383.contigs.RAST.CDS.1635)

17. methylthioadenosine nucleosidase (MTAN), EC 3.2.2.16
   5-Methylthioadenosine + H2O => 5-Methylthio-D-ribose + Adenine  (cytosol)
   Genes: (ERR2221383.contigs.RAST.CDS.2765 or ERR2221383.contigs.RAST.CDS.2215) and (ERR2221383.contigs.RAST.CDS.2215 or ERR2221383.contigs.RAST.CDS.2765)

18. N-Carbamoylputrescine amidase (NCPTRCA), EC 3.5.1.53
   H2O + 2 H+ + N-Carbamoylputrescine => CO2 + Ammonium + Putrescine  (cytosol)
   Genes: ERR2221383.contigs.RAST.CDS.1618

19. urease (UREA), EC 3.5.1.5
   H2O + 2 H+ + Urea => CO2 + 2 Ammonium  (cytosol)
   Genes: (ERR2221383.contigs.RAST.CDS.1676 and ERR2221383.contigs.RAST.CDS.1677 and unknown genes and ERR2221383.contigs.RAST.CDS.1679 and ERR2221383.contigs.RAST.CDS.1680 and unknown gene)

Genes: ERR2221383.contigs.RAST.CDS.438, ERR2221383.contigs.RAST.CDS.436, ERR2221383.contigs.RAST.CDS.2639, ERR2221383.contigs.RAST.CDS.1074, ERR2221383.contigs.RAST.CDS.441, ERR2221383.contigs.RAST.CDS.2638, ERR2221383.contigs.RAST.CDS.1919, ERR2221383.contigs.RAST.CDS.2876, ERR2221383.contigs.RAST.CDS.2877, ERR2221383.contigs.RAST.CDS.774, ERR2221383.contigs.RAST.CDS.1634, ERR2221383.contigs.RAST.CDS.1635, ERR2221383.contigs.RAST.CDS.1637, ERR2221383.contigs.RAST.CDS.884, ERR2221383.contigs.RAST.CDS.1190, ERR2221383.contigs.RAST.CDS.1777, ERR2221383.contigs.RAST.CDS.2547, ERR2221383.contigs.RAST.CDS.1633, ERR2221383.contigs.RAST.CDS.1075, ERR2221383.contigs.RAST.CDS.579, ERR2221383.contigs.RAST.CDS.2832, ERR2221383.contigs.RAST.CDS.2563, ERR2221383.contigs.RAST.CDS.2562, ERR2221383.contigs.RAST.CDS.2765, ERR2221383.contigs.RAST.CDS.2215, ERR2221383.contigs.RAST.CDS.1618, ERR2221383.contigs.RAST.CDS.703, ERR2221383.contigs.RAST.CDS.1031, ERR2221383.contigs.RAST.CDS.2640, ERR2221383.contigs.RAST.CDS.2561, ERR2221383.contigs.RAST.CDS.439, ERR2221383.contigs.RAST.CDS.1676, ERR2221383.contigs.RAST.CDS.1677, ERR2221383.contigs.RAST.CDS.1679, ERR2221383.contigs.RAST.CDS.1680